One subsystem of Unconfirmed_Organism:_Genus_species_SEED_model (diCenzo-GC/M14_genome_analyses), a genome-scale metabolic model of an organism or community that the file does not name: 43 reactions and 51 genes.
The model file names no subsystems; reactions are grouped by the subsystem or pathway that their identifiers have in BiGG, VMH, KEGG or MetaCyc, so a group may be only a fragment of its pathway.

1. (3R)-3-Hydroxybutanoyl-[acyl-carrier-protein] hydro-lyase, EC 2.3.1.85, 2.3.1.86, 4.2.1.58
   (R)-3-Hydroxyoctanoyl-[acyl-carrier protein] <=> H2O + (2E)-Octenoyl-[acp]  (cytosol_0)
   Genes: CDS_418

2. Octanoyl acyl carrier protein malonyl CoA C acyltransferasedecarboxylating oxoacyl and enoyl reducing, EC 1.3.1.9, 2.3.1.86
   NADH + H+ + (2E)-Octenoyl-[acp] => NAD + Octanoyl-ACP  (cytosol_0)
   Genes: BLJAPNOD_03801 or BLJAPNOD_00428 or BLJAPNOD_04796

3. fatty-acyl-ACP hydrolase, EC 3.1.2.-, 3.1.2.14
   H2O + Octanoyl-ACP <=> H+ + octanoate + ACP  (cytosol_0)
   Genes: BLJAPNOD_03185 or CDS_3128

4. Acyl carrier protein acetyltransferase
   CoA + H+ + hexadecanoyl-acp <=> Palmitoyl-CoA + ACP  (cytosol_0)
   Genes: CDS_3404 or BLJAPNOD_03472

5. Malonyl CoA acyl carrier protein S malonyltransferase, EC 2.3.1.39, 2.3.1.85, 2.3.1.86
   H+ + Malonyl-CoA + ACP <=> CoA + Malonyl-acyl-carrierprotein-  (cytosol_0)
   Genes: BLJAPNOD_03472 or CDS_3404

6. butyryl acyl carrier protein malonyl acyl carrier protein C acyltransferase decarboxylating, EC 2.3.1.179, 2.3.1.180, 2.3.1.41
   Butyryl-ACP + Malonyl-acyl-carrierprotein- => CO2 + 3-Oxohexanoyl-[acp] + ACP  (cytosol_0)
   Genes: ((BLJAPNOD_02507 or BLJAPNOD_03469) and BLJAPNOD_03381) or BLJAPNOD_00427 or (BLJAPNOD_03497 or CDS_3429) or (CDS_2618 or CDS_5418 or CDS_5307)

7. (3R)-3-Hydroxyhexanoyl-[acyl-carrier-protein]:NADP+ oxidoreductase, EC 1.1.1.100, 2.3.1.85, 2.3.1.86
   NADP + D-3-Hydroxyhexanoyl-[acp] <=> NADPH + 3-Oxohexanoyl-[acp]  (cytosol_0)
   Genes: BLJAPNOD_05896 or BLJAPNOD_03967 or BLJAPNOD_06903 or BLJAPNOD_06330 or BLJAPNOD_00503 or BLJAPNOD_06380 or BLJAPNOD_04929 or BLJAPNOD_04568 or BLJAPNOD_01910 or BLJAPNOD_05672 or BLJAPNOD_02222 or BLJAPNOD_04833 or BLJAPNOD_04834 or BLJAPNOD_00259 or BLJAPNOD_05161 or BLJAPNOD_03471 or BLJAPNOD_05021 or BLJAPNOD_04838 or BLJAPNOD_04930 or BLJAPNOD_05750 or BLJAPNOD_00685 or BLJAPNOD_02247

8. acetyl-CoA:[acyl-carrier-protein] S-acetyltransferase, EC 2.3.1.179, 2.3.1.180, 2.3.1.38
   Acetyl-CoA + ACP <=> CoA + Acetyl-ACP  (cytosol_0)
   Genes: (BLJAPNOD_03381 and (BLJAPNOD_03469 or BLJAPNOD_02507)) or (CDS_5307 or CDS_5418 or CDS_2618)

9. Acyl acyl carrier protein malonyl acyl carrier protein C acyltransferase decarboxylating, EC 2.3.1.179, 2.3.1.180, 2.3.1.41
   Malonyl-acyl-carrierprotein- + Acetyl-ACP => CO2 + Acetoacetyl-ACP + ACP  (cytosol_0)
   Genes: (BLJAPNOD_03381 and (BLJAPNOD_03469 or BLJAPNOD_02507)) or BLJAPNOD_00427 or (CDS_3429 or BLJAPNOD_03497) or (CDS_5307 or CDS_5418 or CDS_2618)

10. (3R)-3-Hydroxybutanoyl-[acyl-carrier protein]:NADP+ oxidoreductase, EC 1.1.1.100, 2.3.1.85, 2.3.1.86
   NADP + (R)-3-Hydroxybutanoyl-[acyl-carrier protein] <=> NADPH + Acetoacetyl-ACP  (cytosol_0)
   Genes: BLJAPNOD_06330 or BLJAPNOD_00503 or BLJAPNOD_03967 or BLJAPNOD_06903 or BLJAPNOD_05896 or BLJAPNOD_01910 or BLJAPNOD_05672 or BLJAPNOD_04568 or BLJAPNOD_04929 or BLJAPNOD_06380 or BLJAPNOD_05021 or BLJAPNOD_04838 or BLJAPNOD_03471 or BLJAPNOD_00259 or BLJAPNOD_04834 or BLJAPNOD_05161 or BLJAPNOD_04833 or BLJAPNOD_02222 or BLJAPNOD_02247 or BLJAPNOD_00685 or BLJAPNOD_04930 or BLJAPNOD_05750

11. fatty-acyl-ACP hydrolase, EC 3.1.2.-, 3.1.2.14
   H2O + Decanoyl-ACP <=> H+ + Decanoate + ACP  (cytosol_0)
   Genes: CDS_3128 or BLJAPNOD_03185

12. hexanoyl acyl carrier protein malonyl acyl carrier protein C acyltransferase decarboxylating, EC 2.3.1.179, 2.3.1.180, 2.3.1.41
   H+ + Hexanoyl-ACP + Malonyl-acyl-carrierprotein- => CO2 + 3-oxooctanoyl-acp + ACP  (cytosol_0)
   Genes: ((BLJAPNOD_03469 or BLJAPNOD_02507) and BLJAPNOD_03381) or BLJAPNOD_00427 or (BLJAPNOD_03497 or CDS_3429) or (CDS_5418 or CDS_5307 or CDS_2618)

13. (3R)-3-Hydroxyoctanoyl-[acyl-carrier-protein]:NADP+ oxidoreductase, EC 1.1.1.100, 2.3.1.85, 2.3.1.86
   NADP + (R)-3-Hydroxyoctanoyl-[acyl-carrier protein] <=> NADPH + H+ + 3-oxooctanoyl-acp  (cytosol_0)
   Genes: BLJAPNOD_04929 or BLJAPNOD_06380 or BLJAPNOD_01910 or BLJAPNOD_05672 or BLJAPNOD_04568 or BLJAPNOD_03967 or BLJAPNOD_06903 or BLJAPNOD_05896 or BLJAPNOD_06330 or BLJAPNOD_00503 or BLJAPNOD_00685 or BLJAPNOD_04930 or BLJAPNOD_05750 or BLJAPNOD_02247 or BLJAPNOD_00259 or BLJAPNOD_04834 or BLJAPNOD_05161 or BLJAPNOD_02222 or BLJAPNOD_04833 or BLJAPNOD_05021 or BLJAPNOD_04838 or BLJAPNOD_03471

14. Decanoyl acyl carrier protein malonyl acyl carrier protein C acyltransferase decarboxylating, EC 2.3.1.179, 2.3.1.180, 2.3.1.41
   Decanoyl-ACP + Malonyl-acyl-carrierprotein- => CO2 + 3-oxododecanoyl-acp + ACP  (cytosol_0)
   Genes: (BLJAPNOD_03381 and (BLJAPNOD_03469 or BLJAPNOD_02507)) or BLJAPNOD_00427 or (BLJAPNOD_03497 or CDS_3429) or (CDS_5418 or CDS_5307 or CDS_2618)

15. (3R)-3-Hydroxydodecanoyl-[acyl-carrier-protein]:NADP+ oxidoreductase, EC 1.1.1.100, 2.3.1.85, 2.3.1.86
   NADP + D-3-Hydroxydodecanoyl-[acp] <=> NADPH + 3-oxododecanoyl-acp  (cytosol_0)
   Genes: BLJAPNOD_05161 or BLJAPNOD_00259 or BLJAPNOD_04834 or BLJAPNOD_04833 or BLJAPNOD_02222 or BLJAPNOD_04838 or BLJAPNOD_05021 or BLJAPNOD_03471 or BLJAPNOD_00685 or BLJAPNOD_05750 or BLJAPNOD_04930 or BLJAPNOD_02247 or BLJAPNOD_03967 or BLJAPNOD_06903 or BLJAPNOD_05896 or BLJAPNOD_00503 or BLJAPNOD_06330 or BLJAPNOD_04929 or BLJAPNOD_06380 or BLJAPNOD_05672 or BLJAPNOD_01910 or BLJAPNOD_04568

16. dodecanoyl acyl carrier protein malonyl acyl carrier protein C acyltransferase decarboxylating, EC 2.3.1.179, 2.3.1.180, 2.3.1.41
   Dodecanoyl-ACP + Malonyl-acyl-carrierprotein- => CO2 + 3-oxotetradecanoyl-acp + ACP  (cytosol_0)
   Genes: (BLJAPNOD_03381 and (BLJAPNOD_02507 or BLJAPNOD_03469)) or BLJAPNOD_00427 or (BLJAPNOD_03497 or CDS_3429) or (CDS_2618 or CDS_5418 or CDS_5307)

17. 3R 3 Hydroxytetradecanoyl acyl carrier protein NADP plus oxidoreductase, EC 1.1.1.100, 2.3.1.85, 2.3.1.86
   NADP + HMA <=> NADPH + 3-oxotetradecanoyl-acp  (cytosol_0)
   Genes: BLJAPNOD_02247 or BLJAPNOD_04930 or BLJAPNOD_05750 or BLJAPNOD_00685 or BLJAPNOD_03471 or BLJAPNOD_05021 or BLJAPNOD_04838 or BLJAPNOD_04833 or BLJAPNOD_02222 or BLJAPNOD_00259 or BLJAPNOD_04834 or BLJAPNOD_05161 or BLJAPNOD_04568 or BLJAPNOD_01910 or BLJAPNOD_05672 or BLJAPNOD_06380 or BLJAPNOD_04929 or BLJAPNOD_06330 or BLJAPNOD_00503 or BLJAPNOD_05896 or BLJAPNOD_03967 or BLJAPNOD_06903

18. Tetradecanoyl acyl carrier protein malonyl acyl carrier protein C acyltransferase decarboxylating, EC 2.3.1.179, 2.3.1.180, 2.3.1.41
   Myristoyl-ACP + Malonyl-acyl-carrierprotein- => CO2 + 3-oxohexadecanoyl-acp + ACP  (cytosol_0)
   Genes: ((BLJAPNOD_02507 or BLJAPNOD_03469) and BLJAPNOD_03381) or BLJAPNOD_00427 or (BLJAPNOD_03497 or CDS_3429) or (CDS_2618 or CDS_5418 or CDS_5307)

19. (3R)-3-Hydroxypalmitoyl-[acyl-carrier-protein]:NADP+ oxidoreductase, EC 1.1.1.100, 2.3.1.85, 2.3.1.86
   NADP + R-3-hydroxypalmitoyl-acyl-carrierprotein- <=> NADPH + 3-oxohexadecanoyl-acp  (cytosol_0)
   Genes: BLJAPNOD_05161 or BLJAPNOD_04834 or BLJAPNOD_00259 or BLJAPNOD_02222 or BLJAPNOD_04833 or BLJAPNOD_04838 or BLJAPNOD_05021 or BLJAPNOD_03471 or BLJAPNOD_00685 or BLJAPNOD_05750 or BLJAPNOD_04930 or BLJAPNOD_02247 or BLJAPNOD_03967 or BLJAPNOD_06903 or BLJAPNOD_05896 or BLJAPNOD_00503 or BLJAPNOD_06330 or BLJAPNOD_04929 or BLJAPNOD_06380 or BLJAPNOD_05672 or BLJAPNOD_01910 or BLJAPNOD_04568

20. Octanoyl acyl carrier protein malonyl acyl carrier protein C acyltransferase decarboxylating, EC 2.3.1.179, 2.3.1.180, 2.3.1.41
   Octanoyl-ACP + Malonyl-acyl-carrierprotein- => CO2 + 3-oxodecanoyl-acp + ACP  (cytosol_0)
   Genes: (BLJAPNOD_03381 and (BLJAPNOD_02507 or BLJAPNOD_03469)) or BLJAPNOD_00427 or (CDS_3429 or BLJAPNOD_03497) or (CDS_5418 or CDS_5307 or CDS_2618)

21. (3R)-3-Hydroxydecanoyl-[acyl-carrier-protein]:NADP+ oxidoreductase, EC 1.1.1.100, 2.3.1.85, 2.3.1.86
   NADP + (R)-3-Hydroxydecanoyl-[acyl-carrier protein] <=> NADPH + H+ + 3-oxodecanoyl-acp  (cytosol_0)
   Genes: BLJAPNOD_03471 or BLJAPNOD_04838 or BLJAPNOD_05021 or BLJAPNOD_02222 or BLJAPNOD_04833 or BLJAPNOD_05161 or BLJAPNOD_04834 or BLJAPNOD_00259 or BLJAPNOD_02247 or BLJAPNOD_05750 or BLJAPNOD_04930 or BLJAPNOD_00685 or BLJAPNOD_00503 or BLJAPNOD_06330 or BLJAPNOD_05896 or BLJAPNOD_03967 or BLJAPNOD_06903 or BLJAPNOD_04568 or BLJAPNOD_05672 or BLJAPNOD_01910 or BLJAPNOD_06380 or BLJAPNOD_04929

22. Octanoyl acyl carrier protein malonyl CoA C acyltransferasedecarboxylating oxoacyl and enoyl reducing and thioester hydrolysing, EC 1.3.1.10, 1.3.1.39, 2.3.1.85
   NADPH + H+ + (2E)-Octenoyl-[acp] => NADP + Octanoyl-ACP  (cytosol_0)
   Genes: BLJAPNOD_02108

23. (3R)-3-Hydroxybutanoyl-[acyl-carrier-protein] hydro-lyase, EC 4.2.1.58
   (R)-3-Hydroxybutanoyl-[acyl-carrier protein] <=> H2O + But-2-enoyl-[acyl-carrier protein]  (cytosol_0)
   Genes: CDS_418

24. Butyryl acyl carrier protein malonyl CoA C acyltransferasedecarboxylating oxoacyl and enoyl reducing and thioester hydrolysing, EC 1.3.1.10
   NADPH + 2 H+ + But-2-enoyl-[acyl-carrier protein] => NADP + Butyryl-ACP  (cytosol_0)
   Genes: BLJAPNOD_02108

25. Butyryl acyl carrier protein malonyl CoA C acyltransferasedecarboxylating oxoacyl and enoyl reducing, EC 1.3.1.9, 2.3.1.86
   NADH + 2 H+ + But-2-enoyl-[acyl-carrier protein] => NAD + Butyryl-ACP  (cytosol_0)
   Genes: BLJAPNOD_00428 or BLJAPNOD_03801 or BLJAPNOD_04796

26. (3R)-3-Hydroxypalmitoyl-[acyl-carrier-protein] hydro-lyase, EC 2.3.1.85, 2.3.1.86, 4.2.1.59
   HMA <=> H2O + (2E)-Tetradecenoyl-[acp]  (cytosol_0)
   Genes: CDS_418

27. Tetradecanoyl acyl carrier protein malonyl CoA C acyltransferasedecarboxylating oxoacyl and enoyl reducing and thioester hydrolysing, EC 1.3.1.10, 2.3.1.85
   NADPH + 2 H+ + (2E)-Tetradecenoyl-[acp] => NADP + Myristoyl-ACP  (cytosol_0)
   Genes: BLJAPNOD_02108

28. Tetradecanoyl acyl carrier protein malonyl CoA C acyltransferasedecarboxylating oxoacyl and enoyl reducing, EC 1.3.1.9, 2.3.1.86
   NADH + 2 H+ + (2E)-Tetradecenoyl-[acp] => NAD + Myristoyl-ACP  (cytosol_0)
   Genes: BLJAPNOD_04796 or BLJAPNOD_03801 or BLJAPNOD_00428

29. rxn07579, EC 1.3.1.-, 1.3.1.9
   NADH + H+ + (2E)-Octadecenoyl-[acp] <=> NAD + Stearoyl-[acyl-carrier protein]  (cytosol_0)
   Genes: BLJAPNOD_04796 or BLJAPNOD_03801 or BLJAPNOD_00428

30. (3R)-3-Hydroxybutanoyl-[acyl-carrier-protein] hydro-lyase, EC 2.3.1.85, 2.3.1.86, 4.2.1.58
   D-3-Hydroxyhexanoyl-[acp] <=> H2O + (2E)-Hexenoyl-[acp]  (cytosol_0)
   Genes: CDS_418

31. Hexanoyl acyl carrier protein oxoacyl and enoyl reducing and thioester hydrolysing, EC 1.3.1.10, 1.3.1.39, 2.3.1.85
   NADPH + H+ + (2E)-Hexenoyl-[acp] => NADP + Hexanoyl-ACP  (cytosol_0)
   Genes: BLJAPNOD_02108

32. Hexanoyl acyl carrier protein malonyl CoA C acyltransferasedecarboxylating oxoacyl and enoyl reducing, EC 1.3.1.9, 2.3.1.86
   NADH + H+ + (2E)-Hexenoyl-[acp] => NAD + Hexanoyl-ACP  (cytosol_0)
   Genes: BLJAPNOD_04796 or BLJAPNOD_03801 or BLJAPNOD_00428

33. Palmitate:CoA ligase (AMP-forming), EC 6.2.1.3
   ATP + CoA + Palmitate => PPi + AMP + H+ + Palmitoyl-CoA  (cytosol_0)
   Genes: BLJAPNOD_00132 or CDS_127 or BLJAPNOD_04942 or BLJAPNOD_03450 or BLJAPNOD_05943 or BLJAPNOD_04116 or CDS_3382 or BLJAPNOD_04400

34. (3R)-3-Hydroxybutanoyl-[acyl-carrier-protein] hydro-lyase, EC 2.3.1.85, 2.3.1.86, 4.2.1.58
   D-3-Hydroxydodecanoyl-[acp] <=> H2O + (2E)-Dodecenoyl-[acp]  (cytosol_0)
   Genes: CDS_418 or CDS_418

35. Dodecanoyl acyl carrier protein malonyl CoA C acyltransferasedecarboxylating oxoacyl and enoyl reducing, EC 1.3.1.9, 2.3.1.86
   NADH + 2 H+ + (2E)-Dodecenoyl-[acp] => NAD + Dodecanoyl-ACP  (cytosol_0)
   Genes: BLJAPNOD_04796 or BLJAPNOD_03801 or BLJAPNOD_00428

36. Dodecanoyl acyl carrier protein malonyl CoA C acyltransferasedecarboxylating oxoacyl and enoyl reducing and thioester hydrolysing, EC 1.3.1.10, 1.3.1.39, 2.3.1.85
   NADPH + 2 H+ + (2E)-Dodecenoyl-[acp] => NADP + Dodecanoyl-ACP  (cytosol_0)
   Genes: BLJAPNOD_02108

37. Acetyl-CoA:carbon-dioxide ligase (ADP-forming), EC 6.4.1.2
   ATP + Acetyl-CoA + H2CO3 <=> ADP + Phosphate + H+ + Malonyl-CoA  (cytosol_0)
   Genes: (CDS_4860 or CDS_3208) or BLJAPNOD_04938

38. (3R)-3-Hydroxypalmitoyl-[acyl-carrier-protein] hydro-lyase, EC 2.3.1.85, 2.3.1.86, 4.2.1.61
   R-3-hydroxypalmitoyl-acyl-carrierprotein- <=> H2O + (2E)-Hexadecenoyl-[acp]  (cytosol_0)
   Genes: CDS_418

39. Hexadecanoyl acyl carrier protein malonyl CoA C acyltransferasedecarboxylating oxoacyl and enoyl reducing and thioester hydrolysing, EC 1.3.1.10, 2.3.1.85
   NADPH + H+ + (2E)-Hexadecenoyl-[acp] => NADP + hexadecanoyl-acp  (cytosol_0)
   Genes: BLJAPNOD_02108

40. Hexadecanoyl acyl carrier protein malonyl CoA C acyltransferasedecarboxylating oxoacyl and enoyl reducing, EC 1.3.1.9, 2.3.1.86
   NADH + H+ + (2E)-Hexadecenoyl-[acp] => NAD + hexadecanoyl-acp  (cytosol_0)
   Genes: BLJAPNOD_03801 or BLJAPNOD_00428 or BLJAPNOD_04796

41. (3R)-3-Hydroxybutanoyl-[acyl-carrier-protein] hydro-lyase, EC 2.3.1.85, 2.3.1.86, 4.2.1.58
   (R)-3-Hydroxydecanoyl-[acyl-carrier protein] <=> H2O + H+ + (2E)-Decenoyl-[acp]  (cytosol_0)
   Genes: CDS_418 or CDS_418

42. Decanoyl acyl carrier protein malonyl CoA C acyltransferasedecarboxylating oxoacyl and enoyl reducing, EC 1.3.1.9, 2.3.1.86
   NADH + 2 H+ + (2E)-Decenoyl-[acp] => NAD + Decanoyl-ACP  (cytosol_0)
   Genes: BLJAPNOD_04796 or BLJAPNOD_00428 or BLJAPNOD_03801

43. Decanoyl acyl carrier protein malonyl CoA C acyltransferasedecarboxylating oxoacyl and enoyl reducing and thioester hydrolysing, EC 1.3.1.10, 2.3.1.85
   NADPH + 2 H+ + (2E)-Decenoyl-[acp] => NADP + Decanoyl-ACP  (cytosol_0)
   Genes: BLJAPNOD_02108

Subsystem: Fatty acid biosynthesis